One subsystem of AGORA2 Escherichia coli DEC5E, a genome-scale metabolic model of Escherichia coli DEC5E, version 2.01: 15 reactions and 19 genes.

1. 2-dehydro-3-deoxy-6-phosphogalactonate aldolase, EC 4.1.2.21
   2-Dehydro-3-deoxy-D-galactonate 6-phosphate <-> Glyceraldehyde 3-phosphate + Pyruvate  (cytosol)
   Genes: BC00_RS09225

2. Tagatose-bisphosphate aldolase, EC 4.1.2.40
   D-Tagatose 1,6-biphosphate <-> Dihydroxyacetone phosphate + Glyceraldehyde 3-phosphate  (cytosol)
   Genes: BC00_RS08835

3. galactose-6-phosphate isomerase, EC 5.3.1.26
   6-Phospho-D-galactose <-> D-Tagatose 6-phosphate  (cytosol)
   Genes: WP_000151715.1 or BC00_RS01445

4. Galactitol-1-phosphate dehydrogenase, EC 1.1.1.251
   Galactitol 1-phosphate + NAD+ <-> H+ + NADH + D-Tagatose 6-phosphate  (cytosol)
   Genes: (BC00_RS14585 or WP_000844213.1) or (WP_000844213.1 or BC00_RS14585)

5. galactitol-1-phosphate:NAD+ oxidoreductase
   Galactitol 1-phosphate + NAD+ <-> L-Tagatose 6-phosphate + NADH  (cytosol)
   Genes: BC00_RS14585 or WP_000844213.1

6. 3-Ketolactose galactohydrolase
   3-Ketolactose + H2O <-> 3-Keto-beta-D-galactose + beta D-glucose  (cytosol)
   Genes: BC00_RS24870

7. b-galactosidase, EC 3.2.1.23
   H2O + Lactose -> D-Galactose + D-glucose  (cytosol)
   Genes: BC00_RS24870 or BC00_RS24870

8. D-Galactose:NAD+ 1-oxidoreductase
   D-Galactose + H+ + NADH <-> galactitol + NAD+  (cytosol)
   Genes: WP_001186359.1

9. D-Galactose:NADP+ 1-Oxidoreductase, EC 1.1.1.21
   D-Galactose + H+ + NADPH <-> galactitol + NADP+  (cytosol)
   Genes: WP_001186359.1

10. Galactokinase, EC 2.7.1.6
   ATP + D-Galactose -> ADP + D-galactopyranose 1-phosphate + H+  (cytosol)
   Genes: WP_000053415.1 or BC00_RS22650

11. Galactose-1-Phosphate Uridylyltransferase, EC 2.7.7.10, 2.7.7.64
   D-galactopyranose 1-phosphate + H+ + UTP <-> Diphosphate + UDP-D-galactose(2-)  (cytosol)
   Genes: BC00_RS22645 or WP_000191541.1

12. UDPglucose 4-Epimerase, EC 5.1.3.2
   UDPglucose <-> UDP-D-galactose(2-)  (cytosol)
   Genes: BC00_RS22640 or WP_001265443.1 or BC00_RS14840

13. UDPglucose-Hexose-1-Phosphate Uridylyltransferase, EC 2.7.7.12
   D-galactopyranose 1-phosphate + UDPglucose <-> D-Glucose 1-phosphate + UDP-D-galactose(2-)  (cytosol)

14. UTP-Glucose-1-Phosphate Uridylyltransferase, EC 2.7.7.9
   D-Glucose 1-phosphate + H+ + UTP <-> Diphosphate + UDPglucose  (cytosol)
   Genes: BC00_RS19525 or WP_000718995.1 or BC00_RS14845

15. 1,4-Lactone hydroxyacylhydrolase
   1,4-Lactone + H2O <-> 4-Hydroxyacid + H+  (cytosol)
   Genes: WP_000635545.1

Subsystem: Galactose metabolism